# Biosynthesis of nucleotide sugars - Candidatus Nitrospira allomarina
KEGG pathway nall01250
Organism: Candidatus Nitrospira allomarina (Prokaryotes > Bacteria > Nitrospirota > Nitrospira)
The steps and any description are KEGG's general ones. This genome's genes are matched to them by orthology.
Class: Pathway map

UDP-MurNAc biosynthesis, Fru-6P => UDP-MurNAc (module M00995, complete in this genome):
(1) D-Fructose 6-phosphate => D-Glucosamine 6-phosphate. L-Glutamine + D-Fructose 6-phosphate <=> L-Glutamate + D-Glucosamine 6-phosphate (R00768, EC 2.6.1.16). Catalysed by glutamine---fructose-6-phosphate transaminase (isomerizing): glmS (PP769_09140).
(2) D-Glucosamine 6-phosphate => alpha-D-Glucosamine 1-phosphate. alpha-D-Glucosamine 1-phosphate <=> D-Glucosamine 6-phosphate (R02060, EC 5.4.2.10). Catalysed by phosphoglucosamine mutase: glmM (PP769_07955).
(3) alpha-D-Glucosamine 1-phosphate => N-Acetyl-alpha-D-glucosamine 1-phosphate. Acetyl-CoA + alpha-D-Glucosamine 1-phosphate <=> CoA + N-Acetyl-alpha-D-glucosamine 1-phosphate (R05332, EC 2.3.1.157). Catalysed by bifunctional UDP-N-acetylglucosamine pyrophosphorylase / glucosamine-1-phosphate N-acetyltransferase: glmU (PP769_09135).
(4) N-Acetyl-alpha-D-glucosamine 1-phosphate => UDP-N-acetyl-alpha-D-glucosamine. UTP + N-Acetyl-alpha-D-glucosamine 1-phosphate <=> Diphosphate + UDP-N-acetyl-alpha-D-glucosamine (R00416, EC 2.7.7.23). Catalysed by bifunctional UDP-N-acetylglucosamine pyrophosphorylase / glucosamine-1-phosphate N-acetyltransferase: glmU.
(5) UDP-N-acetyl-alpha-D-glucosamine => UDP-N-acetyl-3-(1-carboxyvinyl)-D-glucosamine. Phosphoenolpyruvate + UDP-N-acetyl-alpha-D-glucosamine <=> UDP-N-acetyl-3-(1-carboxyvinyl)-D-glucosamine + Orthophosphate (R00660, EC 2.5.1.7). Catalysed by UDP-N-acetylglucosamine 1-carboxyvinyltransferase: murA (PP769_07465).
(6) UDP-N-acetyl-3-(1-carboxyvinyl)-D-glucosamine => UDP-N-acetylmuramate. UDP-N-acetylmuramate + NAD+ <=> UDP-N-acetyl-3-(1-carboxyvinyl)-D-glucosamine + NADH + H+ (R03191, EC 1.3.1.98). Catalysed by UDP-N-acetylmuramate dehydrogenase: murB (PP769_06475). Alternatively: UDP-N-acetylmuramate + NADP+ <=> UDP-N-acetyl-3-(1-carboxyvinyl)-D-glucosamine + NADPH + H+ (R03192, EC 1.3.1.98). Catalysed by UDP-N-acetylmuramate dehydrogenase: murB.

CMP-KDO biosynthesis, ribulose-5P => CMP-KDO (module M00063, complete in this genome):
(1) D-Ribulose 5-phosphate => D-Arabinose 5-phosphate. D-Arabinose 5-phosphate <=> D-Ribulose 5-phosphate (R01530, EC 5.3.1.13). Catalysed by arabinose-5-phosphate isomerase: PP769_19635.
(2) D-Arabinose 5-phosphate => 3-Deoxy-D-manno-octulosonate 8-phosphate. 3-Deoxy-D-manno-octulosonate 8-phosphate + Orthophosphate <=> Phosphoenolpyruvate + D-Arabinose 5-phosphate + H2O (R03254, EC 2.5.1.55). Catalysed by 2-dehydro-3-deoxyphosphooctonate aldolase (KDO 8-P synthase): kdsA (PP769_14580).
(3) 3-Deoxy-D-manno-octulosonate 8-phosphate => 3-Deoxy-D-manno-octulosonate. 3-Deoxy-D-manno-octulosonate 8-phosphate + H2O <=> 3-Deoxy-D-manno-octulosonate + Orthophosphate (R03350, EC 3.1.3.45). Catalysed by 3-deoxy-D-manno-octulosonate 8-phosphate phosphatase (KDO 8-P phosphatase): PP769_12995.
(4) 3-Deoxy-D-manno-octulosonate => CMP-3-deoxy-D-manno-octulosonate. CTP + 3-Deoxy-D-manno-octulosonate <=> Diphosphate + CMP-3-deoxy-D-manno-octulosonate (R03351, EC 2.7.7.38). Catalysed by 3-deoxy-manno-octulosonate cytidylyltransferase (CMP-KDO synthetase): kdsB (PP769_14590).

dTDP-L-Rha biosynthesis, Glc-1P => dTDP-L-Rha (module M00793, complete in this genome):
(1) D-Glucose 1-phosphate => dTDP-glucose. dTTP + D-Glucose 1-phosphate <=> Diphosphate + dTDP-glucose (R02328, EC 2.7.7.24). Catalysed by glucose-1-phosphate thymidylyltransferase: rfbA (PP769_09150), PP769_19575.
(2) dTDP-glucose => dTDP-4-oxo-6-deoxy-D-glucose. dTDP-glucose <=> dTDP-4-oxo-6-deoxy-D-glucose + H2O (R06513, EC 4.2.1.46). Catalysed by dTDP-glucose 4,6-dehydratase: rfbB (PP769_09145), PP769_15860.
(3) dTDP-4-oxo-6-deoxy-D-glucose <=> dTDP-4-dehydro-beta-L-rhamnose (R06514, EC 5.1.3.13). Catalysed by dTDP-4-dehydrorhamnose 3,5-epimerase: rfbC (PP769_09155), PP769_12690, rfbC (PP769_19585).
(4) dTDP-4-dehydro-beta-L-rhamnose => dTDP-L-rhamnose. dTDP-L-rhamnose + NADP+ <=> dTDP-4-dehydro-beta-L-rhamnose + NADPH + H+ (R02777, EC 1.1.1.133). Catalysed by dTDP-4-dehydrorhamnose reductase: PP769_03200, PP769_08860, rfbD (PP769_09160).

GDP-DDmanHep biosynthesis, sedoheptulose-7P => GDP-DDmanHep (module M01028, complete in this genome):
(1) Sedoheptulose 7-phosphate <=> D-glycero-alpha-D-manno-Heptose 7-phosphate (R09769, EC 5.3.1.28). Catalysed by D-sedoheptulose 7-phosphate isomerase: PP769_04740, PP769_14795.
(2) D-glycero-alpha-D-manno-Heptose 7-phosphate => D-glycero-alpha-D-manno-Heptose 1,7-bisphosphate. D-glycero-alpha-D-manno-Heptose 7-phosphate + ATP <=> D-glycero-alpha-D-manno-Heptose 1,7-bisphosphate + ADP (R09770, EC 2.7.1.168). Catalysed by D-glycero-alpha-D-manno-heptose-7-phosphate kinase: PP769_09060, PP769_12640.
(3) D-glycero-alpha-D-manno-Heptose 1,7-bisphosphate => D-glycero-alpha-D-manno-Heptose 1-phosphate. D-glycero-alpha-D-manno-Heptose 1,7-bisphosphate + H2O <=> D-glycero-alpha-D-manno-Heptose 1-phosphate + Orthophosphate (R09771, EC 3.1.3.83). Catalysed by D-glycero-D-manno-heptose 1,7-bisphosphate phosphatase: PP769_12845.
(4) D-glycero-alpha-D-manno-Heptose 1-phosphate => GDP-D-glycero-alpha-D-manno-heptose. D-glycero-alpha-D-manno-Heptose 1-phosphate + GTP <=> GDP-D-glycero-alpha-D-manno-heptose + Diphosphate (R09772, EC 2.7.7.71). Catalysed by D-glycero-alpha-D-manno-heptose 1-phosphate guanylyltransferase: PP769_09065.

dTDP-D-Fuc4NAc biosynthesis, Glc-1P => dTDP-D-Fuc4NAc (module M01025, complete in this genome):
(1) D-Glucose 1-phosphate => dTDP-glucose. Reaction R02328 (rfbA, PP769_19575), as in step 1 of module M00793.
(2) dTDP-glucose => dTDP-4-oxo-6-deoxy-D-glucose. Reaction R06513 (rfbB, PP769_15860), as in step 2 of module M00793.
(3) dTDP-4-oxo-6-deoxy-D-glucose => dTDP-4-amino-4,6-dideoxy-D-galactose. dTDP-4-amino-4,6-dideoxy-D-galactose + 2-Oxoglutarate <=> dTDP-4-oxo-6-deoxy-D-glucose + L-Glutamate (R04438, EC 2.6.1.59). Catalysed by dTDP-4-amino-4,6-dideoxygalactose transaminase: rffA (PP769_00400).
(4) dTDP-4-amino-4,6-dideoxy-D-galactose => dTDP-4-acetamido-4,6-dideoxy-alpha-D-galactose. Acetyl-CoA + dTDP-4-amino-4,6-dideoxy-D-galactose <=> CoA + dTDP-4-acetamido-4,6-dideoxy-alpha-D-galactose (R10142, EC 2.3.1.210). Catalysed by dTDP-4-amino-4,6-dideoxy-D-galactose acyltransferase: PP769_00405.

GDP-L-Fuc biosynthesis, GDP-Man => GDP-L-Fuc (module M01016, complete in this genome):
(1) GDP-mannose => GDP-4-dehydro-6-deoxy-D-mannose. GDP-mannose <=> GDP-4-dehydro-6-deoxy-D-mannose + H2O (R00888, EC 4.2.1.47). Catalysed by GDPmannose 4,6-dehydratase: PP769_12635.
(2) GDP-4-dehydro-6-deoxy-D-mannose => GDP-L-fucose. GDP-L-fucose + NADP+ <=> GDP-4-dehydro-6-deoxy-D-mannose + NADPH + H+ (R05692, EC 1.1.1.271). Catalysed by GDP-L-fucose synthase: PP769_12660, PP769_12685, PP769_12695.

UDP-GlcA/GalA biosynthesis, UDP-Glc => UDP-GlcA => UDP-GalA (module M00999, complete in this genome):
(1) UDP-glucose => UDP-glucuronate. UDP-glucose + H2O + 2 NAD+ <=> UDP-glucuronate + 2 NADH + 2 H+ (R00286, EC 1.1.1.22). Catalysed by UDPglucose 6-dehydrogenase: PP769_03355.
(2) UDP-glucuronate <=> UDP-D-galacturonate (R01385, EC 5.1.3.6). Catalysed by UDP-glucuronate 4-epimerase: PP769_17120.

ADP-LDmanHep biosynthesis, sedoheptulose-7P => ADP-LDmanHep (module M00064, partly present):
(1) Sedoheptulose 7-phosphate <=> D-glycero-beta-D-manno-Heptose 7-phosphate (R05645, EC 5.3.1.28). Catalysed by D-sedoheptulose 7-phosphate isomerase: PP769_04740, PP769_14795.
(2) D-glycero-beta-D-manno-Heptose 7-phosphate => D-glycero-beta-D-manno-Heptose 1,7-bisphosphate. ATP + D-glycero-beta-D-manno-Heptose 7-phosphate <=> ADP + D-glycero-beta-D-manno-Heptose 1,7-bisphosphate (R05646, EC 2.7.1.167). Catalysed by D-glycero-beta-D-manno-heptose-7-phosphate kinase: rfaE1 (PP769_14595).
(3) D-glycero-beta-D-manno-Heptose 1,7-bisphosphate => D-glycero-beta-D-manno-Heptose 1-phosphate. D-glycero-beta-D-manno-Heptose 1,7-bisphosphate + H2O <=> D-glycero-beta-D-manno-Heptose 1-phosphate + Orthophosphate (R05647, EC 3.1.3.82). Catalysed by D-glycero-D-manno-heptose 1,7-bisphosphate phosphatase: PP769_12845.
(4) D-glycero-beta-D-manno-Heptose 1-phosphate => ADP-D-glycero-beta-D-manno-heptose. ATP + D-glycero-beta-D-manno-Heptose 1-phosphate <=> Diphosphate + ADP-D-glycero-beta-D-manno-heptose (R05644, EC 2.7.7.70). Catalysed by D-glycero-beta-D-manno-heptose 1-phosphate adenylyltransferase: rfaE2 (PP769_04500).
(5) ADP-D-glycero-beta-D-manno-heptose => ADP-L-glycero-beta-D-manno-heptose. Reaction R05176. No gene is listed for this step.

UDP-Glc biosynthesis, Glc => UDP-Glc (module M00549, partly present):
(1) alpha-D-Glucose => alpha-D-Glucose 6-phosphate. ATP + alpha-D-Glucose <=> ADP + alpha-D-Glucose 6-phosphate (R01786, EC 2.7.1.2). Catalysed by glucokinase: glk (PP769_05960). Alternatively: Polyphosphate + alpha-D-Glucose <=> Polyphosphate + alpha-D-Glucose 6-phosphate (R02189, EC 2.7.1.63). Catalysed by polyphosphate glucokinase: PP769_00825.
(2) alpha-D-Glucose 6-phosphate => D-Glucose 1-phosphate. D-Glucose 1-phosphate <=> alpha-D-Glucose 6-phosphate (R00959, EC 5.4.2.2). Catalysed by phosphoglucomutase: pgm (PP769_16990); phosphomannomutase / phosphoglucomutase: PP769_13005.
(3) D-Glucose 1-phosphate => UDP-glucose. Reaction R00289. No gene is listed for this step.

GDP-D-Rha4N biosynthesis, Fru-6P => GDP-D-Rha4N (module M01006, partly present):
(1) D-Fructose 6-phosphate <=> D-Mannose 6-phosphate. Reaction R00772. No gene is listed for this step.
(2) D-Mannose 6-phosphate <=> D-Mannose 1-phosphate (R01818, EC 5.4.2.8). Catalysed by phosphomannomutase / phosphoglucomutase: PP769_13005.
(3) D-Mannose 1-phosphate => GDP-mannose. GTP + D-Mannose 1-phosphate <=> Diphosphate + GDP-mannose (R00885, EC 2.7.7.13). Catalysed by mannose-1-phosphate guanylyltransferase: PP769_08415; mannose-1-phosphate guanylyltransferase: PP769_09885, PP769_09900, PP769_11085, PP769_11220, PP769_13000.
(4) GDP-mannose => GDP-4-dehydro-6-deoxy-D-mannose. Reaction R00888 (PP769_12635), as in step 1 of module M01016.
(5) GDP-4-dehydro-6-deoxy-D-mannose => GDP-4-amino-4,6-dideoxy-alpha-D-mannose. Reaction R10460. No gene is listed for this step.

UDP-MurNAc biosynthesis, anhMurNAc => UDP-MurNAc (module M00996, partly present):
(1) 1,6-Anhydro-N-acetyl-beta-muramate => N-Acetylmuramic acid 6-phosphate. ATP + 1,6-Anhydro-N-acetyl-beta-muramate + H2O <=> ADP + N-Acetylmuramic acid 6-phosphate (R12755, EC 2.7.1.170). Catalysed by anhydro-N-acetylmuramic acid kinase: PP769_05895.
(2) N-Acetylmuramic acid 6-phosphate => N-Acetylmuramate. Reaction R11785. No gene is listed for this step.
(3) N-Acetylmuramate => N-Acetylmuramic acid alpha-1-phosphate. N-Acetylmuramate + ATP <=> N-Acetylmuramic acid alpha-1-phosphate + ADP (R11024, EC 2.7.1.221). Catalysed by N-acetylmuramate 1-kinase: PP769_08410.
(4) N-Acetylmuramic acid alpha-1-phosphate => UDP-N-acetylmuramate. Reaction R11025. No gene is listed for this step.

Further reactions:
* D-Glucose 1-phosphate => CDP-glucose. CTP + D-Glucose 1-phosphate <=> Diphosphate + CDP-glucose (R00956, EC 2.7.7.33). Catalysed by glucose-1-phosphate cytidylyltransferase: rfbF (PP769_19600).
* CDP-4-dehydro-6-deoxy-D-glucose => CDP-4-dehydro-3,6-dideoxy-D-glucose. CDP-4-dehydro-3,6-dideoxy-D-glucose + NAD+ + H2O <=> CDP-4-dehydro-6-deoxy-D-glucose + NADH + H+ (R03391, EC 1.17.1.1). Catalysed by CDP-4-dehydro-6-deoxyglucose reductase, E3: PP769_13890, PP769_17200.
* CDP-4-dehydro-6-deoxy-D-glucose => CDP-4-dehydro-3,6-dideoxy-D-glucose. CDP-4-dehydro-3,6-dideoxy-D-glucose + NADP+ + H2O <=> CDP-4-dehydro-6-deoxy-D-glucose + NADPH + H+ (R03392, EC 1.17.1.1). Catalysed by CDP-4-dehydro-6-deoxyglucose reductase, E3: PP769_13890, PP769_17200.
* UDP-N-acetyl-alpha-D-glucosamine => UDP-N-acetyl-2-amino-2-deoxy-D-glucuronate. UDP-N-acetyl-alpha-D-glucosamine + 2 NAD+ + H2O <=> UDP-N-acetyl-2-amino-2-deoxy-D-glucuronate + 2 NADH + 2 H+ (R00421, EC 1.1.1.136). Catalysed by UDP-N-acetyl-D-glucosamine dehydrogenase: PP769_06175.
* N,N'-Diacetyllegionaminate => CMP-N,N'-diacetyllegionaminate. CTP + N,N'-Diacetyllegionaminate <=> CMP-N,N'-diacetyllegionaminate + Diphosphate (R10182, EC 2.7.7.82). Catalysed by CMP-N,N'-diacetyllegionaminic acid synthase: PP769_00325.
* UDP-N-acetyl-alpha-D-glucosamine <=> UDP-N-acetyl-D-mannosamine (R00420, EC 5.1.3.14). Catalysed by UDP-N-acetylglucosamine 2-epimerase (non-hydrolysing): wecB (PP769_18800), wecB (PP769_19455).
* UDP-glucose <=> UDP-alpha-D-galactose (R00291, EC 5.1.3.2). Catalysed by UDP-glucose 4-epimerase: galE (PP769_00485), PP769_06405.
* D-Glucose 1-phosphate => ADP-glucose. ATP + D-Glucose 1-phosphate <=> Diphosphate + ADP-glucose (R00948, EC 2.7.7.27). Catalysed by glucose-1-phosphate adenylyltransferase: glgC (PP769_13085), glgC (PP769_15990).
* alpha-D-Glucose 6-phosphate <=> D-Fructose 6-phosphate (R13199, EC 5.3.1.9). Catalysed by glucose-6-phosphate isomerase: pgi (PP769_13175); transaldolase / glucose-6-phosphate isomerase: PP769_08385.
* N-Acetyl-D-glucosamine => N-Acetyl-alpha-D-glucosamine 1-phosphate. N-Acetyl-D-glucosamine + ATP <=> N-Acetyl-alpha-D-glucosamine 1-phosphate + ADP (R08968, EC 2.7.1.162, 2.7.1.-). Catalysed by N-acetylmuramate 1-kinase: PP769_08410.

Modules complete in this genome:
* CMP-KDO biosynthesis, ribulose-5P => CMP-KDO (M00063)
* dTDP-L-Rha biosynthesis, Glc-1P => dTDP-L-Rha (M00793)
* UDP-GlcNAc biosynthesis, prokaryotes, Fru-6P => UDP-GlcNAc (M00909)
* UDP-MurNAc biosynthesis, Fru-6P => UDP-MurNAc (M00995)
* GDP-L-Fuc biosynthesis, GDP-Man => GDP-L-Fuc (M01016)
* GDP-DDmanHep biosynthesis, sedoheptulose-7P => GDP-DDmanHep (M01028)
* UDP-GlcA/GalA biosynthesis, UDP-Glc => UDP-GlcA => UDP-GalA (M00999)
* dTDP-D-Fuc4NAc biosynthesis, Glc-1P => dTDP-D-Fuc4NAc (M01025)
